One subsystem of The Consensus Genome-Scale Metabolic Model of Yeast (hongzhonglu/digital_cell_course), a genome-scale metabolic model of Saccharomyces cerevisiae S288C: 10 reactions and 3 genes.

reaction | equation | compartment | EC | gene rule | PMID
MIPC synthase | GDP-alpha-D-mannose + inositol-P-ceramide A (C24) -> GDP + H+ + mannosylinositol phosphorylceramide A (C24) | Golgi | 2.-.-.-, 2.4.-.- | (CSG2 [YBR036C] and CSH1 [YBR161W]) or (CSG2 [YBR036C] and SUR1 [YPL057C]) | 12954640, 18296751
MIPC synthase | GDP-alpha-D-mannose + inositol-P-ceramide A (C26) -> GDP + H+ + mannosylinositol phosphorylceramide A (C26) | Golgi | 2.-.-.-, 2.4.-.- | (CSG2 [YBR036C] and CSH1 [YBR161W]) or (CSG2 [YBR036C] and SUR1 [YPL057C]) | 12954640, 18296751
MIPC synthase | GDP-alpha-D-mannose + inositol-P-ceramide B' (C24) -> GDP + H+ + mannosylinositol phosphorylceramide B' (C24) | Golgi | 2.-.-.-, 2.4.-.- | (CSG2 [YBR036C] and CSH1 [YBR161W]) or (CSG2 [YBR036C] and SUR1 [YPL057C]) | 12954640, 18296751
MIPC synthase | GDP-alpha-D-mannose + inositol-P-ceramide B' (C26) -> GDP + H+ + mannosylinositol phosphorylceramide B' (C26) | Golgi | 2.-.-.-, 2.4.-.- | (CSG2 [YBR036C] and CSH1 [YBR161W]) or (CSG2 [YBR036C] and SUR1 [YPL057C]) | 12954640, 18296751
MIPC synthase | GDP-alpha-D-mannose + inositol-P-ceramide B (C24) -> GDP + H+ + mannosylinositol phosphorylceramide B (C24) | Golgi | 2.-.-.-, 2.4.-.- | (CSG2 [YBR036C] and CSH1 [YBR161W]) or (CSG2 [YBR036C] and SUR1 [YPL057C]) | 12954640, 18296751
MIPC synthase | GDP-alpha-D-mannose + inositol-P-ceramide B (C26) -> GDP + H+ + mannosylinositol phosphorylceramide B (C26) | Golgi | 2.-.-.-, 2.4.-.- | (CSG2 [YBR036C] and CSH1 [YBR161W]) or (CSG2 [YBR036C] and SUR1 [YPL057C]) | 12954640, 18296751
MIPC synthase | GDP-alpha-D-mannose + inositol-P-ceramide C (C24) -> GDP + H+ + mannosylinositol phosphorylceramide C (C24) | Golgi | 2.-.-.-, 2.4.-.- | (CSG2 [YBR036C] and CSH1 [YBR161W]) or (CSG2 [YBR036C] and SUR1 [YPL057C]) | 12954640, 18296751
MIPC synthase | GDP-alpha-D-mannose + inositol-P-ceramide C (C26) -> GDP + H+ + mannosylinositol phosphorylceramide C (C26) | Golgi | 2.-.-.-, 2.4.-.- | (CSG2 [YBR036C] and CSH1 [YBR161W]) or (CSG2 [YBR036C] and SUR1 [YPL057C]) | 12954640, 18296751
MIPC synthase | GDP-alpha-D-mannose + inositol-P-ceramide D (C24) -> GDP + H+ + mannosylinositol phosphorylceramide D (C24) | Golgi | 2.-.-.-, 2.4.-.- | (CSG2 [YBR036C] and CSH1 [YBR161W]) or (CSG2 [YBR036C] and SUR1 [YPL057C]) | 12954640, 18296751
MIPC synthase | GDP-alpha-D-mannose + inositol-P-ceramide D (C26) -> GDP + H+ + mannosylinositol phosphorylceramide D (C26) | Golgi | 2.-.-.-, 2.4.-.- | (CSG2 [YBR036C] and CSH1 [YBR161W]) or (CSG2 [YBR036C] and SUR1 [YPL057C]) | 12954640, 18296751

Subsystem: Sphingoglycolipid metabolism